AGORA2 Streptococcus sanguinis SK340: Benzoate degradation
Organism: Streptococcus sanguinis SK340
3 reactions and 4 genes.

1. 4-oxalocrotonate tautomerase, EC 5.3.2.6
   2-Hydroxymuconate <=> 4-Oxalocrotonate  (cytosol)
   Genes: HMPREF9387_RS05340 or WP_002897588.1

2. 4-Carboxy-2-hydroxymuconate semialdehyde Hydrolase
   4-Carboxy-2-hydroxymuconate semialdehyde + H2O <=> 4-Carboxy-2-oxo-4-pentenoate + Formate + H+  (cytosol)
   Genes: HMPREF9387_RS02235

3. 4-carboxymuconolactone decarboxylase, EC 4.1.1.44
   2-Carboxy-2,5-dihydro-5-oxofuran-2-acetate + H+ => 5-Oxo-4,5-dihydrofuran-2-acetate + CO2  (cytosol)
   Genes: WP_002925578.1

Genes: HMPREF9387_RS05340, WP_002897588.1, HMPREF9387_RS02235, WP_002925578.1